One subsystem of AGORA2 Proteus mirabilis C05028, a genome-scale metabolic model of Proteus mirabilis C05028, version 2.01: 14 reactions and 16 genes.
Reactions are grouped by the subsystem they have in other AGORA2 strains.

- 5-amino-1-(5-phospho-D-ribosyl)imidazole-4-carboxylate + H+ => 5-amino-1-(5-phospho-D-ribosyl)imidazole + CO2 in the cytoplasm. 5aizc decarboxylase (EC 4.1.1.21), encoded by (D491_RS0100675 and D491_RS0100670) or D491_RS0100670 or D491_RS0100675 or WP_017628132.1 or D491_RS0105410. MetaNetX MNXR81638.
- 5-Hydroxyisourate + H2O <=> 5-Hydroxy-2-oxo-4-ureido-2,5-dihydro-1H-imidazole-5-carboxylate + H+ in the cytoplasm. 5-Hydroxyisourate amidohydrolase, encoded by D491_RS0102940 or WP_012368066.1.
- Adenosine + H2O + H+ => Inosine + Ammonium in the cytoplasm. Adenosine Deaminase (EC 3.5.4.4), encoded by D491_RS0104885. Rhea 24411; KEGG R01560; MetaNetX MNXR95432.
- Inosine + phosphate <=> Hypoxanthine + alpha-D-Ribose 1-phosphate in the cytoplasm. Purine-Nucleoside Phosphorylase (Inosine) (EC 2.4.2.1, 2.4.2.15), encoded by D491_RS0112300 or WP_004249423.1. Rhea 27649; KEGG R01863; MetaNetX MNXR103347.
- Deoxyinosine + phosphate <=> 2-Deoxy-D-ribose 1-phosphate + Hypoxanthine in the cytoplasm. Purine-Nucleoside Phosphorylase (Deoxyinosine) (EC 2.4.2.1, 2.4.2.4), encoded by D491_RS0112300 or WP_004249423.1. Rhea 27753; KEGG R02748; MetaNetX MNXR103348.
- 2-deoxyadenosine + phosphate <=> 2-Deoxy-D-ribose 1-phosphate + Adenine in the cytoplasm. Purine-Nucleoside Phosphorylase (Deoxyadenosine) (EC 2.4.2.1), encoded by D491_RS0112300 or WP_004249423.1. Rhea 27745; KEGG R02557; MetaNetX MNXR103344.
- Deoxyguanosine + phosphate <=> 2-Deoxy-D-ribose 1-phosphate + Guanine in the cytoplasm. Purine-Nucleoside Phosphorylase (Deoxyguanosine) (EC 2.4.2.1, 2.4.2.4), encoded by D491_RS0112300 or WP_004249423.1. Rhea 27741; KEGG R01969; MetaNetX MNXR103346.
- Guanine + H2O + H+ => Ammonium + Xanthine in the cytoplasm. Guanine Deaminase (EC 3.5.4.3), encoded by D491_RS0104885. Rhea 14668; KEGG R01676; MetaNetX MNXR100464.
- Diphosphate + Xanthosine 5-phosphate <=> 5-Phospho-alpha-D-ribose 1-diphosphate + Xanthine in the cytoplasm. Xanthine phosphoribosyltransferase, reversible (EC 2.4.2.22, 2.4.2.8), encoded by D491_RS0108085 or D491_RS0108990 or WP_004244790.1. MetaNetX MNXR70076.
- Guanosine + phosphate <=> Guanine + alpha-D-Ribose 1-phosphate in the cytoplasm. Purine-Nucleoside Phosphorylase (Guanosine) (EC 2.4.2.1, 2.4.2.15), encoded by D491_RS0112300 or WP_004249423.1. Rhea 13236; KEGG R02147; MetaNetX MNXR103345.
- Nebularine + phosphate <=> Purine + alpha-D-Ribose 1-phosphate in the cytoplasm. Purine nucleoside:orthophosphate ribosyltransferase, encoded by WP_004249423.1.
- H2O + IMP => Inosine + phosphate in the cytoplasm. 5-Nucleotidase (IMP) (EC 3.1.3.5, 3.1.3.99), encoded by D491_RS0100595 or D491_RS0107535. Rhea 27721; KEGG R01126; MetaNetX MNXR102030.
- NAD+ + (-)-Ureidoglycolate => H+ + NADH + Oxalureate in the cytoplasm. ureidoglycolate dehydrogenase (EC 1.1.1.154), encoded by WP_012367707.1 or D491_RS0110380 or D491_RS0110380 or WP_012367707.1. MetaNetX MNXR5296.
- NADP+ + (-)-Ureidoglycolate <=> H+ + NADPH + Oxalureate in the cytoplasm. (S)-urdglyc[c]:nad[c]P+ oxidoreductase (EC 1.1.1.154), encoded by WP_012367707.1 or D491_RS0110380 or D491_RS0110380 or WP_012367707.1. MetaNetX MNXR6856.

Subsystem: Purine catabolism